S77_minglc_871_04-11-2021 (andreas-wagner-uzh/community-assembly-2022): Pyrimidine metabolism
Organism: an organism or community that the file does not name
8 reactions.
The model file names no subsystems; reactions are grouped by the subsystem or pathway that their identifiers have in BiGG, VMH, KEGG or MetaCyc, so a group may be only a fragment of its pathway.

1. UDP diphosphohydrolase (R00155)
   H2O + udp -> Phosphate + ump  (cytosol)

2. dTTP nucleotidohydrolase (R02095)
   H2O + TTP -> Phosphate + dTDP  (cytosol)

3. dCTP aminohydrolase (R02325)
   H2O + dCTP -> NH3 + dutp  (cytosol)

4. dUTP nucleotidohydrolase (R02330)
   H2O + dutp -> Phosphate + dudp  (cytosol)

5. dUTP:uridine 5'-phosphotransferase (R02332)
   uri + dutp -> ump + dudp  (cytosol)

6. (S)-Dihydroorotate:oxygen oxidoreductase (R01867)
   O2 + dhor-S <-> H2O2 + orot  (cytosol)

7. Cytidine aminohydrolase (R01878)
   H2O + cytd -> NH3 + uri  (cytosol)

8. dGTP:uridine 5'-phosphotransferase (R01880)
   dGTP + uri -> ump + dGDP  (cytosol)